Pyrimidine catabolism in Staphylococcus caprae C87
Subsystem of AGORA2 Staphylococcus caprae C87, a genome-scale metabolic model of Staphylococcus caprae C87, version 2.01. It holds 16 reactions and 8 genes.

1. dCMP deaminase irreversible (DCMPDAi)
   dCMP + H2O + H+ -> dUMP + Ammonium  (cytosol)
   Genes: g.1456.peg.661

2. 5-Nucleotidase (dUMP) (NTD1), EC 3.1.3.5, 3.1.3.89
   dUMP + H2O -> Deoxyuridine + phosphate  (cytosol)
   Genes: g.1456.peg.2194

3. dCTP aminohydrolase (dUMP-forming) (DCTPAH)
   dCTP + 2 H2O -> dUMP + Ammonium + Diphosphate  (cytosol)
   Genes: g.1456.peg.342

4. Dihydropyrimidinase (5, 6-Dihydrouracil) (DHPM1), EC 3.5.2.2
   5,6-dihydrouracil + H2O -> N-carbamoyl-beta-alaninate + H+  (cytosol)
   Genes: g.1456.peg.1533

5. DUTP Diphosphatase (DUTPDP), EC 3.6.1.-, 3.6.1.23, 3.6.1.9
   dUTP + H2O -> dUMP + H+ + Diphosphate  (cytosol)
   Genes: g.1456.peg.1303

6. 5-Nucleotidase (UMP) (NTD2), EC 3.1.3.5
   H2O + UMP -> phosphate + Uridine  (cytosol)
   Genes: g.1456.peg.2194

7. Pyrimidine-Nucleoside Phosphorylase (Uracil) (PYNP2r), EC 2.4.2.2, 2.4.2.3
   phosphate + Uridine <-> alpha-D-Ribose 1-phosphate + uracil  (cytosol)
   Genes: g.1456.peg.430

8. pyrimidine nucleoside phosphorylase cytosine (PYNP1r), EC 2.4.2.2
   cytosine + alpha-D-Ribose 1-phosphate <-> Cytidine + phosphate  (cytosol)
   Genes: g.1456.peg.430

9. Cytidine Deaminase (CYTD), EC 3.5.4.5
   Cytidine + H2O + H+ -> Ammonium + Uridine  (cytosol)
   Genes: g.1456.peg.342 or g.1456.peg.1217

10. 5-Nucleotidase (dCMP) (NTD3), EC 3.1.3.5, 3.1.3.89
   dCMP + H2O -> Deoxycytidine + phosphate  (cytosol)
   Genes: g.1456.peg.2194

11. Deoxycytidine Deaminase (DCYTD), EC 3.5.4.5
   Deoxycytidine + H2O + H+ -> Deoxyuridine + Ammonium  (cytosol)
   Genes: g.1456.peg.342 or g.1456.peg.1217

12. 5-Nucleotidase (CMP) (NTD4), EC 3.1.3.5, 3.1.3.91
   CMP + H2O -> Cytidine + phosphate  (cytosol)
   Genes: g.1456.peg.2194

13. 5-Nucleotidase (dTMP) (NTD5), EC 3.1.3.35, 3.1.3.5, 3.1.3.89
   dTMP + H2O -> phosphate + Thymidine  (cytosol)
   Genes: g.1456.peg.2194

14. 5, 6-Dihydrouracil:NAD+ Oxidoreductase (r0236), EC 1.3.1.1
   5,6-dihydrouracil + NAD+ -> H+ + NADH + uracil  (cytosol)
   Genes: g.1456.peg.2376

15. 5, 6-Dihydrothymine:NAD+ Oxidoreductase (r0330), EC 1.3.1.1
   H+ + NADH + Thymine -> 5,6-dihydrothymine + NAD+  (cytosol)
   Genes: g.1456.peg.2376

16. Dihydropyrimidinase (Dihydrothymine) (DHPM2), EC 3.5.2.2
   5,6-dihydrothymine + H2O -> 3-Ureidoisobutyrate + H+  (cytosol)
   Genes: g.1456.peg.1533

Genes: g.1456.peg.342, g.1456.peg.1217, g.1456.peg.661, g.1456.peg.1533, g.1456.peg.1303, g.1456.peg.2194, g.1456.peg.430, g.1456.peg.2376